One subsystem of Mus musculus (SchroederLabWSU/ecMMU1868-TPS), a genome-scale metabolic model of Mus musculus: 21 reactions and 9 genes.

- Adenosine + GTP -> AMP + GDP + H+ in the cytoplasm. Adenosine kinase, no gene assigned.
- Adenosine + Deoxyguanosine-5'-Triphosphate -> AMP + Deoxyguanosine-5'-Diphosphate + H+ in the cytoplasm. Adenosine kinase, no gene assigned.
- L-Glutamine + H2O + 5-Phospho-Alpha-D-Ribose 1-Diphosphate -> L-Glutamate + Diphosphate + 5-Phospho-Beta-D-Ribosylamine in the cytoplasm. Glutamine phosphoribosyldiphosphate amidotransferase (EC 2.4.2.14), encoded by Ppat.
- ATP + Glycine + 5-Phospho-Beta-D-Ribosylamine -> ADP + N1-(5-Phospho-D-Ribosyl)Glycinamide + H+ + Orthophosphate in the cytoplasm. Phosphoribosylglycinamide synthase (EC 6.3.4.13), encoded by Gart.
- 10-Formyltetrahydrofolate + N1-(5-Phospho-D-Ribosyl)Glycinamide -> N2-Formyl-N1-(5-Phospho-D-Ribosyl)Glycinamide + H+ + 5,6,7,8-Tetrahydrofolate in the cytoplasm. Phosphoribosylglycinamide formyltransferase (EC 2.1.2.2), encoded by Gart.
- N2-Formyl-N1-(5-Phospho-D-Ribosyl)Glycinamide + H+ + 5,6,7,8-Tetrahydrofolate -> 10-Formyltetrahydrofolate + N1-(5-Phospho-D-Ribosyl)Glycinamide in the cytoplasm. Phosphoribosylglycinamide formyltransferase (reversible) (EC 2.1.2.2), encoded by Gart.
- 10-Formyltetrahydrofolate + 5-Amino-1-(5-Phospho-D-Ribosyl)Imidazole-4-Carboxamide -> 5-Formamido-1-(5-Phospho-D-Ribosyl)Imidazole-4-Carboxamide + 5,6,7,8-Tetrahydrofolate in the cytoplasm. Phosphoribosylaminoimidazolecarboxamide formyltransferase (EC 2.1.2.3), encoded by Atic.
- 5-Formamido-1-(5-Phospho-D-Ribosyl)Imidazole-4-Carboxamide + 5,6,7,8-Tetrahydrofolate -> 10-Formyltetrahydrofolate + 5-Amino-1-(5-Phospho-D-Ribosyl)Imidazole-4-Carboxamide in the cytoplasm. Phosphoribosylaminoimidazolecarboxamide formyltransferase (reversible) (EC 2.1.2.3), encoded by Atic.
- 5-Formamido-1-(5-Phospho-D-Ribosyl)Imidazole-4-Carboxamide -> H2O + Inosine-5'-Monophosphate in the cytoplasm. IMP cyclohydrolase (reversible) (EC 2.1.2.3, 3.5.4.10), encoded by Atic.
- H2O + Inosine-5'-Monophosphate -> 5-Formamido-1-(5-Phospho-D-Ribosyl)Imidazole-4-Carboxamide in the cytoplasm. IMP cyclohydrolase (EC 2.1.2.3, 3.5.4.10), encoded by Atic.
- ATP + N2-Formyl-N1-(5-Phospho-D-Ribosyl)Glycinamide + L-Glutamine + H2O -> ADP + 2-(Formamido)-N1-(5-Phospho-D-Ribosyl)Acetamidine + L-Glutamate + H+ + Orthophosphate in the cytoplasm. Phosphoribosylformylglycinamidine synthase (EC 6.3.5.3), encoded by Pfas.
- ATP + 2-(Formamido)-N1-(5-Phospho-D-Ribosyl)Acetamidine -> ADP + 5-Amino-1-(5-Phospho-D-Ribosyl)Imidazole + 2 H+ + Orthophosphate in the cytoplasm. Phosphoribosylaminoimidazole synthase (EC 6.3.3.1), encoded by Gart.
- 5-Amino-1-(5-Phospho-D-Ribosyl)Imidazole + CO2 -> 5-Amino-1-(5-Phospho-D-Ribosyl)Imidazole-4-Carboxylate + H+ in the cytoplasm. Phosphoribosylaminoimidazole carboxylase (EC 4.1.1.21), encoded by Paics.
- 5-Amino-1-(5-Phospho-D-Ribosyl)Imidazole-4-Carboxylate + H+ -> 5-Amino-1-(5-Phospho-D-Ribosyl)Imidazole + CO2 in the cytoplasm. Phosphoribosylaminoimidazole carboxylase (reversible) (EC 4.1.1.21), encoded by Paics.
- 5-Amino-1-(5-Phospho-D-Ribosyl)Imidazole-4-Carboxylate + L-Aspartate + ATP -> (S)-2-[5-Amino-1-(5-Phospho-D-Ribosyl)Imidazole-4-Carboxamido]Succinate + ADP + H+ + Orthophosphate in the cytoplasm. Phosphoribosylaminoimidazolesuccinocarboxamide synthase (EC 6.3.2.6), encoded by Paics.
- (S)-2-[5-Amino-1-(5-Phospho-D-Ribosyl)Imidazole-4-Carboxamido]Succinate -> 5-Amino-1-(5-Phospho-D-Ribosyl)Imidazole-4-Carboxamide + Fumarate in the cytoplasm. Adenylosuccinate lyase (EC 4.3.2.2), encoded by Adsl.
- ATP + Inosine -> ADP + H+ + Inosine-5'-Monophosphate in the cytoplasm. Insosine kinase (EC 2.7.1.73), no gene assigned.
- GTP + Uridine -> GDP + H+ + Uridine-5'-Monophosphate in the cytoplasm. Uridine kinase (GTP:Uridine) (EC 2.7.1.48), encoded by Uck1.
- GTP + Uridine -> GDP + H+ + Uridine-5'-Monophosphate in the cytoplasm. Uridine kinase (GTP:Uridine) (EC 2.7.1.48), encoded by Uck2.
- GTP + Uridine -> GDP + H+ + Uridine-5'-Monophosphate in the cytoplasm. Uridine kinase (GTP:Uridine) (EC 2.7.1.48), encoded by Uckl1.
- 5-Phospho-Alpha-D-Ribose 1-Diphosphate + Xanthine -> Diphosphate + Xanthylic Acid in the cytoplasm. Xanthine phosphoribosyltransferase (EC 2.4.2.22, 2.4.2.8), no gene assigned.

Subsystem: Purine synthesis